Thiamine metabolism in Ligilactobacillus aviarius
Subsystem of Lactobacillus aviarius strain UMNLAv8 (Tjmoutinho/Lactobacillus), a genome-scale metabolic model of Ligilactobacillus aviarius. It holds 3 reactions and 2 genes.
The model file names no subsystems; reactions are grouped by the subsystem or pathway that their identifiers have in BiGG, VMH, KEGG or MetaCyc, so a group may be only a fragment of its pathway.

reaction | equation | compartment | EC | gene rule | PMID
Thiamin hydrolase | H2O + Thiamin => H+ + Toxopyrimidine + 4-Methyl-5--2-hydroxyethyl-thiazole | cytosol | 3.5.99.2 | 1606__SBML_DOT9SBML_DOT__peg_._1250 | -
ATP:thiamin-phosphate phosphotransferase | ATP + H+ + Thiamine phosphate <=> ADP + TPP | cytosol | 2.7.4.16 | 1606__SBML_DOT9SBML_DOT__peg_._1059 | -
ATP:thiamine diphosphotransferase | ATP + Thiamin => AMP + TPP + H+ | cytosol | 2.7.6.2 | - | -